Cysteine and methionine metabolism in Xylanibacter ruminicola 23
Subsystem of KBase model GCF_000025925.1, a genome-scale metabolic model of Xylanibacter ruminicola 23. It holds 12 reactions and 15 genes.
The model file names no subsystems; reactions are grouped by the subsystem or pathway that their identifiers have in BiGG, VMH, KEGG or MetaCyc, so a group may be only a fragment of its pathway.

1. acetyl-CoA:L-serine O-acetyltransferase (rxn00423_c0), EC 2.3.1.30
   Acetyl-CoA + L-Serine → CoA + O-Acetyl-L-serine  (cytosol)
   Genes: PRU_RS08110 and PRU_RS07905 and PRU_RS13780
   KEGG R00586

2. O3-acetyl-L-serine:hydrogen-sulfide 2-amino-2-carboxyethyltransferase (rxn00649_c0), EC 2.5.1.47, 2.5.1.65
   H2S + O-Acetyl-L-serine → Acetate + L-Cysteine  (cytosol)
   Genes: cysK [PRU_RS14320]
   KEGG R00897

3. Methylthioadenosine methylthioribohydrolase (rxn01021_c0), EC 3.2.2.16, 3.2.2.9
   H2O + 5-Methylthioadenosine ⇌ Adenine + 5-Methylthio-D-ribose  (cytosol)
   Genes: mtnN [PRU_RS00625]
   KEGG R01401

4. S-Adenosyl-L-homocysteine homocysteinylribohydrolase (rxn00143_c0), EC 3.2.2.9
   H2O + S-Adenosyl-homocysteine ⇌ Adenine + S-Ribosylhomocysteine  (cytosol)
   Genes: mtnN [PRU_RS00625]
   KEGG R00194

5. O-acetyl-L-homoserine:hydrogen sulfide S-(3-amino-3-carboxypropyl)transferase (rxn00952_c0), EC 2.5.1.49, 4.2.99.10
   H2S + O-Acetyl-L-homoserine → Acetate + Homocysteine  (cytosol)
   Genes: PRU_RS10915 and PRU_RS14315 and PRU_RS10920 and PRU_RS12135 and PRU_RS10735
   KEGG R01287

6. 5-Methyltetrahydrofolate:L-homocysteine S-methyltransferase (rxn00693_c0), EC 2.1.1.13
   Homocysteine + 5-Methyltetrahydrofolate ⇌ L-Methionine + Tetrahydrofolate  (cytosol)
   Genes: PRU_RS08355 and metH [PRU_RS04070]
   KEGG R00946

7. ATP:L-methionine S-adenosyltransferase (rxn00126_c0), EC 2.5.1.6
   H2O + ATP + L-Methionine → Phosphate + PPi + S-Adenosyl-L-methionine + H+  (cytosol)
   Genes: metK [PRU_RS11825]
   KEGG R00177

8. L-methionine:oxidized-thioredoxin S-oxidoreductase (rxn06077_c0), EC 1.8.4.13, 1.8.4.14
   H2O + L-Methionine + trdox ⇌ L-Methionine S-oxide + trdrd  (cytosol)
   Genes: msrA [PRU_RS02360]
   KEGG R02025

9. O-acetyl-L-homoserine acetate-lyase (L-homocysteine forming) (rxn06078_c0)
   H2S2O3 + O-Acetyl-L-homoserine + trdrd → Acetate + H+ + Sulfite + Homocysteine + trdox  (cytosol)
   Genes: PRU_RS10915 and PRU_RS14315 and PRU_RS10920 and PRU_RS12135 and PRU_RS10735
   KEGG R02026

10. Succinyl-CoA:L-homoserine O-succinyltransferase (rxn01304_c0), EC 2.3.1.46
   Succinyl-CoA + L-Homoserine → CoA + O-Succinyl-L-homoserine  (cytosol)
   Genes: metA [PRU_RS03085]
   KEGG R01777

11. O4-succinyl-L-homoserine:hydrogen sulfide S-(3-amino-3-carboxypropyl)transferase (rxn05957_c0), EC 2.5.1.-, 2.5.1.48
   H2S + O-Succinyl-L-homoserine → Succinate + Homocysteine  (cytosol)
   Genes: PRU_RS10915 and PRU_RS14315 and PRU_RS10920 and PRU_RS12135 and PRU_RS10735
   KEGG R01288

12. S-Adenosyl-L-homocysteine hydrolase (rxn00141_c0), EC 3.3.1.1
   H2O + S-Adenosyl-homocysteine → Homocysteine + Adenosine  (cytosol)
   KEGG R00192

Genes: PRU_RS08110, PRU_RS07905, PRU_RS13780, mtnN, cysK, PRU_RS10915, PRU_RS14315, PRU_RS10920, PRU_RS12135, PRU_RS10735, metK, msrA, PRU_RS08355, metH, metA